Exchange and demand reactions in Lactobacillus acidophilus
Subsystem of Lactobacillus acidophilus La-14 (Tjmoutinho/Lactobacillus), a genome-scale metabolic model of Lactobacillus acidophilus. It holds 91 reactions.

Boundary reactions, extracellular, both ways: H+; L-methionine R-oxide; Pb; Glycine; L-alanylglycine; ala-L-Thr-L; ala-L-glu-L; Salicin; Cd2+; GLUM; D-Fructose; Glycerol-3-phosphate; H2O; Cu2+; D-Mannitol; Cys-Gly; NH3; Maltose; Glycerol; Gly-Met; Phosphate; L-Methionine; Zn2+; ala-L-asp-L; Sucrose; Dulcose; Gly-Phe; D-Serine; L-Glutamate; GABA; L-Serine; D-Methionine; N-Acetyl-D-glucosamine; Gly-Cys; Ursin; XAN; Gly-Gln; Riboflavin; Amylotriose; Sorbitol; D-Alanine; Mg; D-Mannose; Thyminose; Gly-Tyr; fe3; Na+; Co2+; L-Methionine S-oxide; Hg2+; Ala-Leu; gly-asp-L; D-Glucose; TRHL; D-Ribose; HYXN; gly-pro-L; Maltohexaose; Gly-Leu; O2; gly-glu-L; Ala-Gln; Uracil; L-Glutamine; met-L-ala-L; gly-asn-L; K+; Ala-His; Thiamin; CELB; CO2; Folate; Mn2+; S-Ribosylhomocysteine; Nicotinamide ribonucleotide; Spermidine; Menaquinone 7; Ca2+; ocdca; Heme; Putrescine; Cl-; L-Arginine; L-Valine; Sulfate; meso-2,6-Diaminopimelate; L-Lysine; L-Tryptophan; L-Isoleucine; PAN.
Boundary reactions, cytosol, both ways: Biomass.